Bacteroides_caccae (ChildrenGutMicrobialGEMs): Nitrogen metabolism
Organism: Bacteroides caccae
4 reactions.

reaction | equation | compartment | EC | gene rule | PMID
ammonia:ferricytochrome-c oxidoreductase | 2 H2O + NH3 + 6 Cytochrome c3+ <-> 8 H+ + Nitrite + 6 Cytochrome c2+ | cytosol | 1.7.2.2 | - | -
carbamate hydro-lyase | 2 H+ + Carbamate <-> CO2 + NH3 | cytosol | 3.5.1.110 | unknown gene | -
Nitrous-oxide:(acceptor) oxidoreductase (NO-forming) | H2O + NAD + Nitrous oxide -> 2 H+ + NADH + 2 NO | cytosol | 1.7.1.14 | unknown gene | -
reduced ferredoxin:dinitrogen oxidoreductase (ATP-hydrolysing) | 6 H+ + 16 ADP + 16 Phosphate + 2 NH3 + 8 Oxidizedferredoxin + H2 -> 16 ATP + 16 H2O + 8 Reducedferredoxin + N2 | cytosol | 1.18.6.1 | unknown gene | -